One subsystem of Gut microbiome atlas model msp_1327, a genome-scale metabolic model of Peptostreptococcus stomatis (metagenomic species pangenome msp_1327): 11 reactions.
The model file names no subsystems; reactions are grouped by the subsystem or pathway that their identifiers have in BiGG, VMH, KEGG or MetaCyc, so a group may be only a fragment of its pathway.

1. L-Arginine carboxy-lyase, EC 4.1.1.19
   L-Arginine + H+ → CO2 + Agmatine  (cytosol)

2. L-Proline:NAD+ 5-oxidoreductase, EC 1.5.1.2
   NAD + L-Proline ⇌ NADH + H+ + 1-Pyrroline-5-carboxylate  (cytosol)

3. L-Proline:NADP+ 5-oxidoreductase, EC 1.5.1.2
   NADP + L-Proline ⇌ NADPH + H+ + 1-Pyrroline-5-carboxylate  (cytosol)

4. N2-Acetyl-L-ornithine:2-oxoglutarate aminotransferase, EC 2.6.1.11
   2-Oxoglutarate + N-Acetylornithine ⇌ L-Glutamate + 2-Acetamido-5-oxopentanoate  (cytosol)

5. putrescine:2-oxoglutarate aminotransferase, EC 2.6.1.29, 2.6.1.82
   2-Oxoglutarate + Putrescine ⇌ L-Glutamate + 4-Aminobutanal  (cytosol)

6. N2-Acetyl-L-ornithine:L-glutamate N-acetyltransferase, EC 2.3.1.35
   L-Glutamate + N-Acetylornithine ⇌ Ornithine + N-Acetyl-L-glutamate  (cytosol)

7. L-Ornithine carboxy-lyase, EC 4.1.1.17
   Ornithine + H+ → CO2 + Putrescine  (cytosol)

8. ATP:N-acetyl-L-glutamate 5-phosphotransferase, EC 2.7.2.8
   ATP + H+ + N-Acetyl-L-glutamate ⇌ ADP + n-acetylglutamyl-phosphate  (cytosol)

9. N-Acetyl-L-glutamate-5-semialdehyde:NADP+ 5-oxidoreductase, EC 1.2.1.38
   NADP + Phosphate + 2-Acetamido-5-oxopentanoate ⇌ NADPH + n-acetylglutamyl-phosphate  (cytosol)

10. trans-4-Hydroxy-L-proline:NAD+ 5-oxidoreductase, EC 1.5.1.2, 1.5.1.12
   NAD + trans-4-Hydroxy-L-proline ⇌ NADH + H+ + 3-Hydroxy-L-1-pyrroline-5-carboxylate  (cytosol)

11. trans-4-Hydroxy-L-proline:NADP+ 5-oxidoreductase, EC 1.5.1.2, 1.5.1.12
   NADP + trans-4-Hydroxy-L-proline ⇌ NADPH + H+ + 3-Hydroxy-L-1-pyrroline-5-carboxylate  (cytosol)

Subsystem: Arginine and proline metabolism